Fatty acid oxidation in Mus musculus (part 5 of 5)
Subsystem of Mus musculus (SchroederLabWSU/ecMMU1868-TPS), a genome-scale metabolic model of Mus musculus. It holds 957 reactions and 84 genes.

765. Palmitoyl Coenzyme A Hydrolase
   Tricosanoyl Coenzyme A + H2O -> Tricosanoic Acid + CoA + H+  (cytoplasm)
   Genes: Acot7 or Acot2 or Baat or Acot4 or Acot3 or Acot6

766. Palmitoyl Coenzyme A Hydrolase
   CoA + H+ + Cerotic Acid -> H2O + Hexacosanoyl Coenzyme A  (cytoplasm)
   Genes: Acot7 or Acot2 or Baat or Acot4 or Acot3 or Acot6
   MetaNetX MNXR95225

767. Palmitoyl Coenzyme A Hydrolase
   17Z-Hexacosenoyl Coenzyme A + H2O -> 17Z-Hexacosenoic Acid + CoA + H+  (cytoplasm)
   Genes: Acot7 or Acot2 or Baat or Acot4 or Acot3 or Acot6

768. Palmitoyl Coenzyme A Hydrolase
   11Z,14Z,17Z-Eicosatrienoyl Coenzyme A + H2O -> 11Z,14Z,17Z-Eicosatrienoic Acid + CoA + H+  (cytoplasm)
   Genes: Acot7 or Acot2 or Baat or Acot4 or Acot3 or Acot6

769. Palmitoyl Coenzyme A Hydrolase
   13Z,16Z,19Z-Docosatrienoyl Coenzyme A + H2O -> 13Z,16Z,19Z-Docosatrienoic Acid + CoA + H+  (cytoplasm)
   Genes: Acot7 or Acot2 or Baat or Acot4 or Acot3 or Acot6

770. Palmitoyl Coenzyme A Hydrolase
   13Z,16Z-Docosadienoyl Coenzyme A + H2O -> 13Z,16Z-Docosadienoic Acid + CoA + H+  (cytoplasm)
   Genes: Acot7 or Acot2 or Baat or Acot4 or Acot3 or Acot6

771. HMR 3053
   12Z,15Z,18Z,21Z-Tetracosatetraenoyl Coenzyme A + 11 CoA + 11 H2O + 11 NAD+ + 7 Oxygen -> 12 Acetyl Coenzyme A + 7 Hydrogen Peroxide + 11 H+ + 11 NADH  (peroxisome)

772. HMR 3054
   11 CoA + 11 H2O + 11 NAD+ + 6 Oxygen + (9Z,12Z,15Z,18Z,21Z)-Tetracosapentaenoyl Coenzyme A -> 12 Acetyl Coenzyme A + 6 Hydrogen Peroxide + 11 H+ + 11 NADH  (peroxisome)

773. HMR 3055
   11 CoA + 11 H2O + 7 NAD+ + 11 Oxygen + (9Z,12Z,15Z,18Z)-Tetracosatetraenoyl Coenzyme A -> 12 Acetyl Coenzyme A + 11 Hydrogen Peroxide + 7 H+ + 7 NADH  (peroxisome)

774. HMR 3056
   Tricosanoyl Coenzyme A + 10 CoA + 10 H2O + 10 NAD+ + 10 Oxygen -> 10 Acetyl Coenzyme A + 10 Hydrogen Peroxide + 10 H+ + 10 NADH + Propanoyl Coenzyme A  (peroxisome)

775. Acyl Coenzyme A Oxidase
   Hexacosanoyl Coenzyme A + Oxygen -> (2E)-Hexacosenoyl Coenzyme A + Hydrogen Peroxide  (peroxisome)
   Genes: Acox3 or Acox1

776. Enoyl Coenzyme A Hydratase
   (2E)-Hexacosenoyl Coenzyme A + H2O -> 3-Hydroxyhexacosanoyl Coenzyme A  (peroxisome)
   Genes: Ehhadh

777. 3-Hydroxyacyl Coenzyme A Dehydrogenase
   3-Hydroxyhexacosanoyl Coenzyme A + NAD+ -> 3-Oxohexacosyl Coenzyme A + H+ + NADH  (peroxisome)
   Genes: Ehhadh or Hsd17b4

778. Acetyl CoA acyltransferase  tetracosanoyl CoA   peroxisomal
   3-Oxohexacosyl Coenzyme A + CoA -> Acetyl Coenzyme A + Tetracosanoyl Coenzyme A  (peroxisome)
   Genes: Acaa1b
   MetaNetX MNXR95205

779. Medium-Chain Acyl Coenzyme A Dehydrogenase
   Docosanoyl Coenzyme A + FAD -> (2E)-Docosenoyl Coenzyme A + FADH2  (mitochondrion)
   Genes: Acadvl or Acadl or Acadm or Acad9

780. Enoyl Coenzyme A Hydratase
   (2E)-Docosenoyl Coenzyme A + H2O -> 3-Hydroxydocosanoyl Coenzyme A  (mitochondrion)
   Genes: Hadha or Echs1

781. 3-Hydroxyacyl Coenzyme A Dehydrogenase
   3-Hydroxydocosanoyl Coenzyme A + NAD+ -> 3-Oxodocosanoyl Coenzyme A + H+ + NADH  (mitochondrion)
   Genes: Hsd17b10 or Hadha or Hadh

782. Acetyl Coenzyme A C-Acyltransferase
   3-Oxodocosanoyl Coenzyme A + CoA -> Acetyl Coenzyme A + Arachidoyl Coenzyme A  (mitochondrion)
   Genes: Hadha or Hadhb or Acaa2

783. Medium-Chain Acyl Coenzyme A Dehydrogenase
   Heneicosanoyl Coenzyme A + FAD -> (2E)-Heneicosenoyl Coenzyme A + FADH2  (mitochondrion)
   Genes: Acadvl or Acadl or Acadm or Acad9

784. Enoyl Coenzyme A Hydratase
   (2E)-Heneicosenoyl Coenzyme A + H2O -> 3-Hydroxyheneicosanoyl Coenzyme A  (mitochondrion)
   Genes: Hadha or Echs1

785. 3-Hydroxyacyl Coenzyme A Dehydrogenase
   3-Hydroxyheneicosanoyl Coenzyme A + NAD+ -> 3-Oxoheneicosanoyl Coenzyme A + H+ + NADH  (mitochondrion)
   Genes: Hsd17b10 or Hadha or Hadh

786. Acetyl Coenzyme A C-Acyltransferase
   3-Oxoheneicosanoyl Coenzyme A + CoA -> Nonadecanoyl Coenzyme A + Acetyl Coenzyme A  (mitochondrion)
   Genes: Hadha or Hadhb or Acaa2

787. Medium-Chain Acyl Coenzyme A Dehydrogenase
   Nonadecanoyl Coenzyme A + FAD -> (2E)-Nonadecenoyl Coenzyme A + FADH2  (mitochondrion)
   Genes: Acadvl or Acadl or Acadm or Acad9

788. Enoyl Coenzyme A Hydratase
   (2E)-Nonadecenoyl Coenzyme A + H2O -> 3-Hydroxynonadecanoyl Coenzyme A  (mitochondrion)
   Genes: Hadha or Echs1

789. 3-Hydroxyacyl Coenzyme A Dehydrogenase
   3-Hydroxynonadecanoyl Coenzyme A + NAD+ -> 3-Oxononadecanoyl Coenzyme A + H+ + NADH  (mitochondrion)
   Genes: Hsd17b10 or Hadha or Hadh

790. Acetyl Coenzyme A C-Acyltransferase
   3-Oxononadecanoyl Coenzyme A + CoA -> Acetyl Coenzyme A + Heptadecanoyl Coenzyme A  (mitochondrion)
   Genes: Hadha or Hadhb or Acaa2

791. Medium-Chain Acyl Coenzyme A Dehydrogenase
   Docosenoyl Coenzyme A + FAD -> Trans,Cis-2,13-Docosadienoyl Coenzyme A + FADH2  (mitochondrion)
   Genes: Acadvl or Acadl or Acadm or Acad9

792. Enoyl Coenzyme A Hydratase
   Trans,Cis-2,13-Docosadienoyl Coenzyme A + H2O -> 3(S)-Hydroxy-13Cis-Docosenoyl Coenzyme A  (mitochondrion)
   Genes: Hadha or Echs1

793. 3-Hydroxyacyl Coenzyme A Dehydrogenase
   3(S)-Hydroxy-13Cis-Docosenoyl Coenzyme A + NAD+ -> 3-Oxo-13Cis-Docosenoyl Coenzyme A + H+ + NADH  (mitochondrion)
   Genes: Hsd17b10 or Hadha or Hadh

794. Acetyl Coenzyme A C-Acyltransferase
   3-Oxo-13Cis-Docosenoyl Coenzyme A + CoA -> 11Z-Eicosenoyl Coenzyme A + Acetyl Coenzyme A  (mitochondrion)
   Genes: Hadha or Hadhb or Acaa2

795. Medium-Chain Acyl Coenzyme A Dehydrogenase
   11Z-Eicosenoyl Coenzyme A + FAD -> Trans,Cis-2,11-Eicosadienoyl Coenzyme A + FADH2  (mitochondrion)
   Genes: Acadvl or Acadl or Acadm or Acad9

796. Enoyl Coenzyme A Hydratase
   Trans,Cis-2,11-Eicosadienoyl Coenzyme A + H2O -> 3(S)-Hydroxy-11-Cis-Eicosenoyl Coenzyme A  (mitochondrion)
   Genes: Hadha or Echs1

797. 3-Hydroxyacyl Coenzyme A Dehydrogenase
   3(S)-Hydroxy-11-Cis-Eicosenoyl Coenzyme A + NAD+ -> 3-Oxo-11-Cis-Eicosenoyl Coenzyme A + H+ + NADH  (mitochondrion)
   Genes: Hsd17b10 or Hadha or Hadh

798. Acetyl Coenzyme A C-Acyltransferase
   3-Oxo-11-Cis-Eicosenoyl Coenzyme A + CoA -> Acetyl Coenzyme A + Octadecenoyl Coenzyme A (N-C18:1 Coenzyme A)  (mitochondrion)
   Genes: Hadha or Hadhb or Acaa2

799. Medium-Chain Acyl Coenzyme A Dehydrogenase
   13Z-Eicosenoyl Coenzyme A + FAD -> Trans,Cis-2,13-Eicosadienoyl Coenzyme A + FADH2  (mitochondrion)
   Genes: Acadvl or Acadl or Acadm or Acad9

800. Enoyl Coenzyme A Hydratase
   Trans,Cis-2,13-Eicosadienoyl Coenzyme A + H2O -> 3(S)-Hydroxy-13-Cis-Eicosenoyl Coenzyme A  (mitochondrion)
   Genes: Hadha or Echs1

801. 3-Hydroxyacyl Coenzyme A Dehydrogenase
   3(S)-Hydroxy-13-Cis-Eicosenoyl Coenzyme A + NAD+ -> 3-Oxo-13-Cis-Eicosenoyl Coenzyme A + H+ + NADH  (mitochondrion)
   Genes: Hsd17b10 or Hadha or Hadh

802. Acetyl Coenzyme A C-Acyltransferase
   3-Oxo-13-Cis-Eicosenoyl Coenzyme A + CoA -> Acetyl Coenzyme A + 11Z-Octadecenoyl Coenzyme A  (mitochondrion)
   Genes: Hadha or Hadhb or Acaa2

803. Medium-Chain Acyl Coenzyme A Dehydrogenase
   FAD + 11Z-Octadecenoyl Coenzyme A -> Trans,Cis-Octadeca-2,11-Dienoyl Coenzyme A + FADH2  (mitochondrion)
   Genes: Acadvl or Acadl or Acadm or Acad9

804. Enoyl Coenzyme A Hydratase
   Trans,Cis-Octadeca-2,11-Dienoyl Coenzyme A + H2O -> (S)-3-Hydroxy-11-Cis-Octadecenoyl Coenzyme A  (mitochondrion)
   Genes: Hadha or Echs1

805. 3-Hydroxyacyl Coenzyme A Dehydrogenase
   (S)-3-Hydroxy-11-Cis-Octadecenoyl Coenzyme A + NAD+ -> 3-Oxo-11-Cis-Octadecenoyl Coenzyme A + H+ + NADH  (mitochondrion)
   Genes: Hsd17b10 or Hadha or Hadh

806. Acetyl Coenzyme A C-Acyltransferase
   3-Oxo-11-Cis-Octadecenoyl Coenzyme A + CoA -> Acetyl Coenzyme A + Palmitoleyl Coenzyme A  (mitochondrion)
   Genes: Hadha or Hadhb or Acaa2

807. Acyl Coenzyme A Oxidase
   17Z-Hexacosenoyl Coenzyme A + Oxygen -> Trans,Cis-2,17-Hexacosadienoyl Coenzyme A + Hydrogen Peroxide  (peroxisome)
   Genes: Acox3 or Acox1

808. Enoyl Coenzyme A Hydratase
   Trans,Cis-2,17-Hexacosadienoyl Coenzyme A + H2O -> 3(S)-Hydroxy-Hexacosenoyl Coenzyme A  (peroxisome)
   Genes: Ehhadh

809. 3-Hydroxyacyl Coenzyme A Dehydrogenase
   3(S)-Hydroxy-Hexacosenoyl Coenzyme A + NAD+ -> 3-Oxo-Hexacosenoyl Coenzyme A + H+ + NADH  (peroxisome)
   Genes: Ehhadh or Hsd17b4

810. Acetyl Coenzyme A C-Acyltransferase
   3-Oxo-Hexacosenoyl Coenzyme A + CoA -> Acetyl Coenzyme A + Cis-15-Tetracosenoyl Coenzyme A  (peroxisome)
   Genes: Acaa1b or Myo5b

811. Beta oxidation of long chain fatty acid
   3 CoA + 3 H2O + 3 NAD+ + Cis-15-Tetracosenoyl Coenzyme A + 3 Oxygen -> 3 Acetyl Coenzyme A + 3 Hydrogen Peroxide + 3 H+ + 3 NADH + Octadecenoyl Coenzyme A (N-C18:1 Coenzyme A)  (peroxisome)
   Genes: (Hsd17b4 and Acaa1b and Acox1) or (Acox1 and Acaa1b and Ehhadh) or (Acox1 and Hsd17b4 and Acaa1b) or (Acaa1b and Acox1 and Ehhadh)
   MetaNetX MNXR99361

812. Acyl Coenzyme A Oxidase
   Oxygen + Octadecenoyl Coenzyme A (N-C18:1 Coenzyme A) -> Trans,Cis-Octadeca-2,9-Dienoyl Coenzyme A + Hydrogen Peroxide  (peroxisome)
   Genes: Acox3 or Acox1

813. Enoyl Coenzyme A Hydratase
   Trans,Cis-Octadeca-2,9-Dienoyl Coenzyme A + H2O -> (S)-3-Hydroxyoleyleoyl Coenzyme A  (peroxisome)
   Genes: Ehhadh

814. 3-Hydroxyacyl Coenzyme A Dehydrogenase
   (S)-3-Hydroxyoleyleoyl Coenzyme A + NAD+ -> 3-Oxooleoyl Coenzyme A + H+ + NADH  (peroxisome)
   Genes: Ehhadh or Hsd17b4

815. Acetyl Coenzyme A C-Acyltransferase
   3-Oxooleoyl Coenzyme A + CoA -> 7Z-Hexadecenoyl Coenzyme A + Acetyl Coenzyme A  (peroxisome)
   Genes: Acaa1b or Myo5b

816. Acyl Coenzyme A Oxidase
   7Z-Hexadecenoyl Coenzyme A + Oxygen -> Trans,Cis-Hexadeca-2,7-Dienoyl Coenzyme A + Hydrogen Peroxide  (peroxisome)
   Genes: Acox3 or Acox1

817. Enoyl Coenzyme A Hydratase
   Trans,Cis-Hexadeca-2,7-Dienoyl Coenzyme A + H2O -> (S)-3-Hydroxy-7-Hexadecenoyl Coenzyme A  (peroxisome)
   Genes: Ehhadh

818. 3-Hydroxyacyl Coenzyme A Dehydrogenase
   (S)-3-Hydroxy-7-Hexadecenoyl Coenzyme A + NAD+ -> 3-Oxo-7-Hexadecenoyl Coenzyme A + H+ + NADH  (peroxisome)
   Genes: Ehhadh or Hsd17b4

819. Acetyl Coenzyme A C-Acyltransferase
   3-Oxo-7-Hexadecenoyl Coenzyme A + CoA -> 5Z-Tetradecenoyl Coenzyme A + Acetyl Coenzyme A  (peroxisome)
   Genes: Acaa1b or Myo5b

820. Acyl Coenzyme A Oxidase
   5Z-Tetradecenoyl Coenzyme A + Oxygen -> Trans,Cis-Myristo-2,5-Dienoyl Coenzyme A + Hydrogen Peroxide  (peroxisome)
   Genes: Acox3 or Acox1

821. Enoyl Coenzyme A Hydratase
   Trans,Cis-Myristo-2,5-Dienoyl Coenzyme A + H2O -> Cis-(3S)-Hydroxytetradec-5-Enoyl Coenzyme A  (peroxisome)
   Genes: Ehhadh

822. 3-Hydroxyacyl Coenzyme A Dehydrogenase
   Cis-(3S)-Hydroxytetradec-5-Enoyl Coenzyme A + NAD+ -> 3-Oxomyrist-5-Enoyl Coenzyme A + H+ + NADH  (peroxisome)
   Genes: Ehhadh or Hsd17b4

823. Acetyl Coenzyme A C-Acyltransferase
   3-Oxomyrist-5-Enoyl Coenzyme A + CoA -> Acetyl Coenzyme A + Cis-Dodec-3-Enoyl Coenzyme A  (peroxisome)
   Genes: Acaa1b or Myo5b

824. Isomerization (C12:1), Peroxisomal
   Cis-Dodec-3-Enoyl Coenzyme A -> Trans-Dodec-2-Enoyl Coenzyme A  (peroxisome)
   Genes: Ehhadh or Eci2

825. Fatty Acid Beta Oxidation (C24:1->C22:1), Peroxisomal
   CoA + H2O + NAD+ + Cis-15-Tetracosenoyl Coenzyme A + Oxygen -> Acetyl Coenzyme A + 13-Docosenoyl Coenzyme A + Hydrogen Peroxide + H+ + NADH  (peroxisome)
   Genes: Acox1 and Ehhadh and Hsd17b4 and Acaa1b

826. Fatty Acid Beta Oxidation (C22:1->C20:1), Peroxisomal
   CoA + 13-Docosenoyl Coenzyme A + H2O + NAD+ + Oxygen -> Acetyl Coenzyme A + 11-Eicosenoyl Coenzyme A + Hydrogen Peroxide + H+ + NADH  (peroxisome)
   Genes: Acox1 and Ehhadh and Hsd17b4 and Acaa1b

827. Fatty Acid Beta Xoidation (C20:1->C18:1), Peroxisomal
   CoA + 11-Eicosenoyl Coenzyme A + H2O + NAD+ + Oxygen -> Acetyl Coenzyme A + Hydrogen Peroxide + H+ + NADH + 9-Octadecenoyl Coenzyme A  (peroxisome)
   Genes: Acox1 and Ehhadh and Hsd17b4 and Acaa1b

828. Fatty Acid Beta Xoidation (C18:1->C16:1), Peroxisomal
   CoA + H2O + NAD+ + Oxygen + 9-Octadecenoyl Coenzyme A -> Acetyl Coenzyme A + Hydrogen Peroxide + H+ + 7-Hexadecenoyl Coenzyme A + NADH  (peroxisome)
   Genes: Acox1 and Ehhadh and Hsd17b4 and Acaa1b

829. Fatty Acid Beta Xoidation (C16:1->C14:1), Peroxisomal
   CoA + H2O + 7-Hexadecenoyl Coenzyme A + NAD+ + Oxygen -> Acetyl Coenzyme A + Hydrogen Peroxide + H+ + NADH + 5-Tetradecenoyl Coenzyme A  (peroxisome)
   Genes: Acox1 and Ehhadh and Hsd17b4 and Acaa1b

830. Fatty Acid Beta Xoidation (C14:1->C12:1), Peroxisomal
   CoA + H2O + NAD+ + Oxygen + 5-Tetradecenoyl Coenzyme A -> Acetyl Coenzyme A + Cis-Dodec-3-Enoyl Coenzyme A + Hydrogen Peroxide + H+ + NADH  (peroxisome)
   Genes: Acox1 and Ehhadh and Hsd17b4 and Acaa1b

831. Acyl Coenzyme A Oxidase
   Cis-15-Tetracosenoyl Coenzyme A + Oxygen -> Trans,Cis-2,15-Tetracosadienoyl Coenzyme A + Hydrogen Peroxide  (peroxisome)
   Genes: Acox3 or Acox1

832. Enoyl Coenzyme A Hydratase
   Trans,Cis-2,15-Tetracosadienoyl Coenzyme A + H2O -> 3(S)-Hydroxy-Cis-15-Tetracosaenoyl Coenzyme A  (peroxisome)
   Genes: Ehhadh

833. 3-Hydroxyacyl Coenzyme A Dehydrogenase
   3(S)-Hydroxy-Cis-15-Tetracosaenoyl Coenzyme A + NAD+ -> 3-Oxo-Cis-15-Tetracosaenoyl Coenzyme A + H+ + NADH  (peroxisome)
   Genes: Ehhadh or Hsd17b4

834. Acetyl Coenzyme A C-Acyltransferase
   3-Oxo-Cis-15-Tetracosaenoyl Coenzyme A + CoA -> Docosenoyl Coenzyme A + Acetyl Coenzyme A  (peroxisome)
   Genes: Acaa1b or Myo5b

835. Acyl Coenzyme A Oxidase
   Docosenoyl Coenzyme A + Oxygen -> Trans,Cis-2,13-Docosadienoyl Coenzyme A + Hydrogen Peroxide  (peroxisome)
   Genes: Acox3 or Acox1

836. Enoyl Coenzyme A Hydratase
   Trans,Cis-2,13-Docosadienoyl Coenzyme A + H2O -> 3(S)-Hydroxy-13Cis-Docosenoyl Coenzyme A  (peroxisome)
   Genes: Ehhadh

837. 3-Hydroxyacyl Coenzyme A Dehydrogenase
   3(S)-Hydroxy-13Cis-Docosenoyl Coenzyme A + NAD+ -> 3-Oxo-13Cis-Docosenoyl Coenzyme A + H+ + NADH  (peroxisome)
   Genes: Ehhadh or Hsd17b4

838. Acetyl Coenzyme A C-Acyltransferase
   3-Oxo-13Cis-Docosenoyl Coenzyme A + CoA -> 11Z-Eicosenoyl Coenzyme A + Acetyl Coenzyme A  (peroxisome)
   Genes: Acaa1b or Myo5b

839. Acyl Coenzyme A Oxidase
   11Z-Eicosenoyl Coenzyme A + Oxygen -> Trans,Cis-2,11-Eicosadienoyl Coenzyme A + Hydrogen Peroxide  (peroxisome)
   Genes: Acox3 or Acox1

840. Enoyl Coenzyme A Hydratase
   Trans,Cis-2,11-Eicosadienoyl Coenzyme A + H2O -> 3(S)-Hydroxy-11-Cis-Eicosenoyl Coenzyme A  (peroxisome)
   Genes: Ehhadh

841. 3-Hydroxyacyl Coenzyme A Dehydrogenase
   3(S)-Hydroxy-11-Cis-Eicosenoyl Coenzyme A + NAD+ -> 3-Oxo-11-Cis-Eicosenoyl Coenzyme A + H+ + NADH  (peroxisome)
   Genes: Ehhadh or Hsd17b4

842. Acetyl Coenzyme A C-Acyltransferase
   3-Oxo-11-Cis-Eicosenoyl Coenzyme A + CoA -> Acetyl Coenzyme A + Octadecenoyl Coenzyme A (N-C18:1 Coenzyme A)  (peroxisome)
   Genes: Acaa1b or Myo5b

843. HMR 3396
   10Z-Heptadecenoyl Coenzyme A + 7 CoA + 6 FAD + 7 H2O + 7 NAD+ -> 7 Acetyl Coenzyme A + 6 FADH2 + 7 H+ + 7 NADH + Propanoyl Coenzyme A  (mitochondrion)

844. HMR 3397
   9Z-Heptadecenoyl Coenzyme A + 7 CoA + 6 FAD + 7 H2O + 7 NAD+ -> 7 Acetyl Coenzyme A + 6 FADH2 + 7 H+ + 7 NADH + Propanoyl Coenzyme A  (mitochondrion)

845. Enoyl Coenzyme A Hydratase
   9E-Tetradecenoyl Coenzyme A + 6 CoA + 5 FAD + 6 H2O + 6 NAD+ -> 7 Acetyl Coenzyme A + 5 FADH2 + 6 H+ + 6 NADH  (mitochondrion)
   Genes: Acaa1b or Hsd17b10 or Acadvl or Hadha or Acadl or Acadm or Echs1 or Hadhb or Hadh or Acaa2 or Acad9

846. Enoyl Coenzyme A Hydratase
   13Z-Octadecenoyl Coenzyme A + 8 CoA + 7 FAD + 8 H2O + 8 NAD+ -> 9 Acetyl Coenzyme A + 7 FADH2 + 8 H+ + 8 NADH  (mitochondrion)
   Genes: Acaa1b or Hsd17b10 or Acadvl or Hadha or Acadl or Acadm or Echs1 or Hadhb or Hadh or Acaa2 or Acad9

847. Enoyl Coenzyme A Hydratase
   9E-Octadecenoic Acid + 8 CoA + 7 FAD + 8 H2O + 8 NAD+ -> 9 Acetyl Coenzyme A + 7 FADH2 + 8 H+ + 8 NADH  (mitochondrion)
   Genes: Acaa1b or Hsd17b10 or Acadvl or Hadha or Acadl or Acadm or Echs1 or Hadhb or Hadh or Acaa2 or Acad9

848. Enoyl Coenzyme A Hydratase
   7Z-Octadecenoyl Coenzyme A + 8 CoA + 7 FAD + 8 H2O + 8 NAD+ -> 9 Acetyl Coenzyme A + 7 FADH2 + 8 H+ + 8 NADH  (mitochondrion)
   Genes: Acaa1b or Hsd17b10 or Acadvl or Hadha or Acadl or Acadm or Echs1 or Hadhb or Hadh or Acaa2 or Acad9

849. Enoyl Coenzyme A Hydratase
   9Z-Eicosenoyl Coenzyme A + 9 CoA + 8 FAD + 9 H2O + 9 NAD+ -> 10 Acetyl Coenzyme A + 8 FADH2 + 9 H+ + 9 NADH  (mitochondrion)
   Genes: Acaa1b or Hsd17b10 or Acadvl or Hadha or Acadl or Acadm or Echs1 or Hadhb or Hadh or Acaa2 or Acad9

850. Enoyl Coenzyme A Hydratase
   8Z,11Z-Eicosadienoyl Coenzyme A + 9 CoA + 7 FAD + 9 H2O + 9 NAD+ -> 10 Acetyl Coenzyme A + 7 FADH2 + 9 H+ + 9 NADH  (mitochondrion)
   Genes: Acaa1b or Hsd17b10 or Acadvl or Hadha or Acadl or Acadm or Echs1 or Hadhb or Hadh or Acaa2 or Acad9

851. Enoyl Coenzyme A Hydratase
   5Z,8Z,11Z-Eicosatrienoyl Coenzyme A + 9 CoA + 6 FAD + 9 H2O + 9 NAD+ -> 10 Acetyl Coenzyme A + 6 FADH2 + 9 H+ + 9 NADH  (mitochondrion)
   Genes: Acaa1b or Hsd17b10 or Acadvl or Hadha or Acadl or Acadm or Echs1 or Hadhb or Hadh or Acaa2 or Acad9

852. Enoyl Coenzyme A Hydratase
   11Z-Docosenoyl Coenzyme A + 10 CoA + 9 FAD + 10 H2O + 10 NAD+ -> 11 Acetyl Coenzyme A + 9 FADH2 + 10 H+ + 10 NADH  (mitochondrion)
   Genes: Acaa1b or Hsd17b10 or Acadvl or Hadha or Acadl or Acadm or Echs1 or Hadhb or Hadh or Acaa2 or Acad9

853. Enoyl Coenzyme A Hydratase
   (11Z,14Z)-Icosadienoyl Coenzyme A + 9 CoA + 7 FAD + 9 H2O + 9 NAD+ -> 10 Acetyl Coenzyme A + 7 FADH2 + 9 H+ + 9 NADH  (mitochondrion)
   Genes: Acaa1b or Hsd17b10 or Acadvl or Hadha or Acadl or Acadm or Echs1 or Hadhb or Hadh or Acaa2 or Acad9

854. Enoyl Coenzyme A Hydratase
   13Z,16Z-Docosadienoyl Coenzyme A + 10 CoA + 8 FAD + 10 H2O + 10 NAD+ -> 11 Acetyl Coenzyme A + 8 FADH2 + 10 H+ + 10 NADH  (mitochondrion)
   Genes: Acaa1b or Hsd17b10 or Acadvl or Hadha or Acadl or Acadm or Echs1 or Hadhb or Hadh or Acaa2 or Acad9

855. Enoyl Coenzyme A Hydratase
   10Z,13Z,16Z-Docosatrienoyl Coenzyme A + 10 CoA + 7 FAD + 10 H2O + 10 NAD+ -> 11 Acetyl Coenzyme A + 7 FADH2 + 10 H+ + 10 NADH  (mitochondrion)
   Genes: Acaa1b or Hsd17b10 or Acadvl or Hadha or Acadl or Acadm or Echs1 or Hadhb or Hadh or Acaa2 or Acad9

856. Enoyl Coenzyme A Hydratase
   11Z,14Z,17Z-Eicosatrienoyl Coenzyme A + 9 CoA + 6 FAD + 9 H2O + 9 NAD+ -> 10 Acetyl Coenzyme A + 6 FADH2 + 9 H+ + 9 NADH  (mitochondrion)
   Genes: Acaa1b or Hsd17b10 or Acadvl or Hadha or Acadl or Acadm or Echs1 or Hadhb or Hadh or Acaa2 or Acad9

857. Enoyl Coenzyme A Hydratase
   13Z,16Z,19Z-Docosatrienoyl Coenzyme A + 10 CoA + 7 FAD + 10 H2O + 10 NAD+ -> 11 Acetyl Coenzyme A + 7 FADH2 + 10 H+ + 10 NADH  (mitochondrion)
   Genes: Acaa1b or Hsd17b10 or Acadvl or Hadha or Acadl or Acadm or Echs1 or Hadhb or Hadh or Acaa2 or Acad9

858. Enoyl Coenzyme A Hydratase
   10Z,13Z,16Z,19Z-Docosatetraenoyl Coenzyme A + 10 CoA + 6 FAD + 10 H2O + 10 NAD+ -> 11 Acetyl Coenzyme A + 6 FADH2 + 10 H+ + 10 NADH  (mitochondrion)
   Genes: Acaa1b or Hsd17b10 or Acadvl or Hadha or Acadl or Acadm or Echs1 or Hadhb or Hadh or Acaa2 or Acad9

859. Electron transfer flavoprotein
   Electron Transfer Flavoprotein Oxidized + FADH2 -> Electron Transfer Flavoprotein Reduced + FAD  (mitochondrion)
   Genes: Etfb and Etfa
   MetaNetX MNXR97965

860. Electron transfer flavoprotein-ubiquinone oxidoreductase
   Electron Transfer Flavoprotein Reduced + Ubiquinone-10 -> Electron Transfer Flavoprotein Oxidized + Ubiquinol-10  (mitochondrion)
   Genes: Etfdh
   MetaNetX MNXR97966

861. Fatty-acid--CoA ligase
   ATP + CoA + Pentadecanoic Acid -> AMP + Diphosphate + Pentadecanoyl Coenzyme A  (cytoplasm)
   Genes: Acsl4 or Acsl1 or Acsl3
   MetaNetX MNXR99150

862. Palmitoyl Coenzyme A Hydrolase
   H2O + Pentadecanoyl Coenzyme A -> CoA + H+ + Pentadecanoic Acid  (cytoplasm)
   Genes: Acot7 or Acot2 or Baat or Acot4 or Acot3 or Acot6

863. Fatty acid  CoA ligase  hexadecanoate, EC 6.2.1.3
   ATP + CoA + Hexadecanoate (N-C16:0) -> AMP + Palmitoyl Coenzyme A (N-C16:0 Coenzyme A) + Diphosphate  (cytoplasm)
   Genes: Acsl3 or Acsl5 or Acsl1 or Acsl4 or Acsbg2
   Rhea 30751, 30752; KEGG R01280; MetaNetX MNXR99153

864. Fatty-acid-CoA thioesterase (hexadecanoate), EC 3.1.2.2, 3.1.2.22
   H2O + Palmitoyl Coenzyme A (N-C16:0 Coenzyme A) -> CoA + H+ + Hexadecanoate (N-C16:0)  (cytoplasm)
   Rhea 16645, 16646; KEGG R01274; MetaNetX MNXR99131

865. Fatty-acid--CoA ligase
   ATP + CoA + Margaric Acid -> AMP + Heptadecanoyl Coenzyme A + Diphosphate  (cytoplasm)
   Genes: Acsl4 or Acsl1 or Acsl3
   MetaNetX MNXR99159

866. Palmitoyl Coenzyme A Hydrolase
   H2O + Heptadecanoyl Coenzyme A -> CoA + H+ + Margaric Acid  (cytoplasm)
   Genes: Acot7 or Acot2 or Baat or Acot4 or Acot3 or Acot6

867. Linoleic acid:CoA ligase (AMP-forming), EC 6.2.1.3
   ATP + CoA + Linoleate -> AMP + Linoleic Coenzyme A + Diphosphate  (cytoplasm)
   Genes: Acsl1 or Acsl4 or Acsbg2 or Acsl3
   Rhea 33651, 33652; MetaNetX MNXR99175

868. RE3161
   H+ + Linoleic Coenzyme A + Malonyl Coenzyme A -> 3-Oxoeicosa-Cis,Cis-11,14-Dienoyl Coenzyme A + CO2 + CoA  (cytoplasm)
   Genes: Elovl4 or Elovl6 or Elovl5 or Elovl2
   MetaNetX MNXR103812

869. RE3162
   3-Oxoeicosa-Cis,Cis-11,14-Dienoyl Coenzyme A + H+ + NADPH <-> (3S)-Hydroxy-Eicosa-Cis,Cis-11,14-Dienoyl Coenzyme A + NADP+  (cytoplasm)
   MetaNetX MNXR103813

870. RE3163
   (3S)-Hydroxy-Eicosa-Cis,Cis-11,14-Dienoyl Coenzyme A <-> Trans,Cis,Cis-2,11,14-Eicosatrienoyl Coenzyme A + H2O  (cytoplasm)
   MetaNetX MNXR103814

871. RE3164
   Trans,Cis,Cis-2,11,14-Eicosatrienoyl Coenzyme A + H+ + NADPH <-> (11Z,14Z)-Icosadienoyl Coenzyme A + NADP+  (cytoplasm)
   MetaNetX MNXR103815

872. Acylcoa Hydrolase, Cis, Cis-11, 14-Eicosadienoyl Coenzyme A
   (11Z,14Z)-Icosadienoyl Coenzyme A + H2O -> CoA + Cis,Cis-11,14-Eicosadienoic Acid + H+  (cytoplasm)

873. Palmitoyl Coenzyme A Hydrolase
   (11Z,14Z)-Icosadienoyl Coenzyme A + H2O -> 11Z,14Z-Eicosadienoic Acid + CoA + H+  (cytoplasm)
   Genes: Acot7 or Acot2 or Baat or Acot4 or Acot3 or Acot6

874. Hydrolysis of Trans, Cis, Cis-2, 11, 14-Eicosatrienoyl Coenzyme A to Trans, Cis, Cis-2, 11, 14-Eicosatrienoic Acid
   Trans,Cis,Cis-2,11,14-Eicosatrienoyl Coenzyme A + H2O -> CoA + Trans,Cis,Cis-2,11,14-Eicosatrienoic Acid + H+  (cytoplasm)
   Genes: Acot3 or Acot7 or Acot11 or Acot13

875. Linoleoyl-CoA hydrolase (18:2(9Z,12Z)), EC 3.1.2.2
   H2O + Linoleic Coenzyme A -> CoA + H+ + Linoleate  (cytoplasm)
   Genes: Acot7 or Acot2 or Baat or Acot4 or Acot3 or Acot6
   Rhea 40143, 40144; KEGG R08177; MetaNetX MNXR99136

876. Formation of 9 (10)-Epome
   H+ + Linoleate + NADPH + Oxygen -> 9,10-Epoxyoctadecenoic acid (9(10)-EpOME) + H2O + NADP+  (cytoplasm)
   Genes: Cyp2d22

877. Fatty-acid--CoA ligase
   ATP + CoA + Linoelaidic Acid (All Trans C18:2) -> AMP + (6Z,9Z)-Octadecadienoyl Coenzyme A + Diphosphate  (cytoplasm)
   Genes: Acsl1
   MetaNetX MNXR99176

878. Palmitoyl Coenzyme A Hydrolase
   H2O + (6Z,9Z)-Octadecadienoyl Coenzyme A -> CoA + H+ + Linoelaidic Acid (All Trans C18:2)  (cytoplasm)
   Genes: Acot7 or Acot2 or Baat or Acot4 or Acot3 or Acot6

879. Gamma-Linolenic acid:CoA ligase (AMP-forming)
   ATP + CoA + Gamma-Linolenate -> AMP + Gamma-Linolenoyl Coenzyme A + Diphosphate  (cytoplasm)
   Genes: Acsl1 or Acsl4 or Acsl3 or Acsbg2 or Acsl6 or Acsl5
   MetaNetX MNXR99177

880. RE3103
   H+ + Gamma-Linolenoyl Coenzyme A + Malonyl Coenzyme A -> 3-Oxo-Dihomo-Gama-Linolenoyl Coenzyme A + CO2 + CoA  (cytoplasm)
   Genes: Elovl4 or Elovl6 or Elovl5 or Elovl2
   MetaNetX MNXR103788

881. Gamma-Linolenoyl-CoA hydrolase (18:3(6Z,9Z,12Z)), EC 3.1.2.2
   H2O + Gamma-Linolenoyl Coenzyme A -> CoA + H+ + Gamma-Linolenate  (cytoplasm)
   Genes: Acot7 or Acot2 or Baat or Acot4 or Acot3 or Acot6
   MetaNetX MNXR99137

882. Fatty-acid--CoA ligase
   ATP + CoA + Stearidonic Acid C18:4, N-3 -> AMP + Diphosphate + Stearidonoyl Coenzyme A  (cytoplasm)
   Genes: Acsl1
   MetaNetX MNXR99179

883. RE3110
   H+ + Malonyl Coenzyme A + Stearidonoyl Coenzyme A -> 3-Keto-Eicosa-8,11,14,17-All-Cis-Tetraenoyl Coenzyme A + CO2 + CoA  (cytoplasm)
   Genes: Elovl4 or Elovl6 or Elovl5 or Elovl2
   MetaNetX MNXR103792

884. RE3112
   3-Keto-Eicosa-8,11,14,17-All-Cis-Tetraenoyl Coenzyme A + H+ + NADPH <-> 3(S)-Hydroxy-All-Cis-8,11,14,17-Eicosatetraenoyl Coenzyme A + NADP+  (cytoplasm)
   MetaNetX MNXR103794

885. RE3113
   3(S)-Hydroxy-All-Cis-8,11,14,17-Eicosatetraenoyl Coenzyme A <-> Eicosa-2E,8Z,11Z,14Z,17Z-Pentaenoyl Coenzyme A + H2O  (cytoplasm)
   MetaNetX MNXR103795

886. RE3106
   Eicosa-2E,8Z,11Z,14Z,17Z-Pentaenoyl Coenzyme A + H+ + NADPH <-> (8Z,11Z,14Z,17Z)-Eicosatetraenoyl Coenzyme A + NADP+  (cytoplasm)
   MetaNetX MNXR103790

887. RE3170
   (8Z,11Z,14Z,17Z)-Eicosatetraenoyl Coenzyme A + H+ + Malonyl Coenzyme A -> 3-Oxo-Docosa-10,13,16,19-All-Cis-Tetraenoyl Coenzyme A + CO2 + CoA  (cytoplasm)
   Genes: Elovl4 or Elovl6 or Elovl5 or Elovl2
   MetaNetX MNXR103821

888. RE3171
   3-Oxo-Docosa-10,13,16,19-All-Cis-Tetraenoyl Coenzyme A + H+ + NADPH <-> 3(S)-Hydroxy-Docosa-10,13,16,19-All-Cis-Tetraenoyl Coenzyme A + NADP+  (cytoplasm)
   MetaNetX MNXR103822

889. RE3172
   3(S)-Hydroxy-Docosa-10,13,16,19-All-Cis-Tetraenoyl Coenzyme A <-> Trans,Cis,Cis,Cis,Cis-2,10,13,16,19-Docosapentaenoyl Coenzyme A + H2O  (cytoplasm)
   MetaNetX MNXR103823

890. RE3169
   Trans,Cis,Cis,Cis,Cis-2,10,13,16,19-Docosapentaenoyl Coenzyme A + H+ + NADPH <-> 10Z,13Z,16Z,19Z-Docosatetraenoyl Coenzyme A + NADP+  (cytoplasm)
   MetaNetX MNXR103820

891. RE3174
   10Z,13Z,16Z,19Z-Docosatetraenoyl Coenzyme A + H+ + Malonyl Coenzyme A -> 3-Oxo-Tetracosa-12,15,18,21-All-Cis-Tetraenoyl Coenzyme A + CO2 + CoA  (cytoplasm)
   Genes: Elovl4 or Elovl6 or Elovl5 or Elovl2
   MetaNetX MNXR103825

892. Palmitoyl Coenzyme A Hydrolase
   10Z,13Z,16Z,19Z-Docosatetraenoyl Coenzyme A + H2O -> 10Z,13Z,16Z,19Z-Docosatetraenoic Acid + CoA + H+  (cytoplasm)
   Genes: Acot7 or Acot2 or Baat or Acot4 or Acot3 or Acot6

893. Palmitoyl Coenzyme A Hydrolase
   (8Z,11Z,14Z,17Z)-Eicosatetraenoyl Coenzyme A + H2O -> CoA + Omega-3-Arachidonic Acid + H+  (cytoplasm)
   Genes: Acot7 or Acot2 or Baat or Acot4 or Acot3 or Acot6

894. Fatty-acid--CoA ligase
   ATP + CoA + Omega-3-Arachidonic Acid -> AMP + (8Z,11Z,14Z,17Z)-Eicosatetraenoyl Coenzyme A + Diphosphate  (cytoplasm)
   Genes: Acsl1
   MetaNetX MNXR99184

895. Palmitoyl Coenzyme A Hydrolase
   H2O + Stearidonoyl Coenzyme A -> CoA + H+ + Stearidonic Acid C18:4, N-3  (cytoplasm)
   Genes: Acot7 or Acot2 or Baat or Acot4 or Acot3 or Acot6

896. Fatty-acid--CoA ligase, EC 6.2.1.15
   Arachidonate + ATP + CoA -> AMP + Arachidonoyl Coenzyme A + Diphosphate  (cytoplasm)
   Genes: Acsl3 or Acsl1 or Acsl4 or Acsbg2
   MetaNetX MNXR99183

897. RE3151
   Arachidonoyl Coenzyme A + H+ + Malonyl Coenzyme A -> 3-Oxo-Docosa-7,10,13,16-All-Cis-Tetraenoyl Coenzyme A + CO2 + CoA  (cytoplasm)
   Genes: Elovl4 or Elovl6 or Elovl5 or Elovl2
   MetaNetX MNXR103807

898. RE3152
   3-Oxo-Docosa-7,10,13,16-All-Cis-Tetraenoyl Coenzyme A + H+ + NADPH <-> 3(S)-Hydroxy-Docosa-7,10,13,16-All-Cis-Tetraenoyl Coenzyme A + NADP+  (cytoplasm)
   MetaNetX MNXR103808

899. RE3153
   3(S)-Hydroxy-Docosa-7,10,13,16-All-Cis-Tetraenoyl Coenzyme A <-> 2E,7Z,10Z,13Z,16Z-Docosapentaenoyl Coenzyme A + H2O  (cytoplasm)
   MetaNetX MNXR103809

900. Palmitoyl Coenzyme A Hydrolase
   Arachidonoyl Coenzyme A + H2O -> Arachidonate + CoA + H+  (cytoplasm)
   Genes: Acot7 or Acot2 or Baat or Acot4 or Acot3 or Acot6

901. Fatty-acid--CoA ligase
   ATP + CoA + Timnodonic Acid C20:5, N-3 -> AMP + Diphosphate + Eicosa-5,8,11,14,17-All-Cis-Pentaenoyl Coenzyme A  (cytoplasm)
   Genes: Acsl1
   MetaNetX MNXR99185

902. RE3120
   H+ + Malonyl Coenzyme A + Eicosa-5,8,11,14,17-All-Cis-Pentaenoyl Coenzyme A -> 3-Oxo-Docosa-7,10,13,16,19-All-Cis-Pentaenoyl Coenzyme A + CO2 + CoA  (cytoplasm)
   Genes: Elovl4 or Elovl6 or Elovl5 or Elovl2
   MetaNetX MNXR103797

903. RE3121
   3-Oxo-Docosa-7,10,13,16,19-All-Cis-Pentaenoyl Coenzyme A + H+ + NADPH <-> 3(S)-Hydroxy-Docosa-7,10,13,16,19-All-Cis-Pentaenoyl Coenzyme A + NADP+  (cytoplasm)
   MetaNetX MNXR103798

904. RE3122
   3(S)-Hydroxy-Docosa-7,10,13,16,19-All-Cis-Pentaenoyl Coenzyme A <-> 2-Trans-7,10,13,16,19-All-Cis-Docosahexaenoyl Coenzyme A + H2O  (cytoplasm)
   MetaNetX MNXR103799

905. RE3119
   2-Trans-7,10,13,16,19-All-Cis-Docosahexaenoyl Coenzyme A + H+ + NADPH <-> Docosa-7,10,13,16,19-All-Cis-Pentaenoyl Coenzyme A + NADP+  (cytoplasm)
   MetaNetX MNXR103796

906. Palmitoyl Coenzyme A Hydrolase
   Docosa-7,10,13,16,19-All-Cis-Pentaenoyl Coenzyme A + H2O -> Docosapentaenoic Acid + CoA + H+  (cytoplasm)
   Genes: Acot7 or Acot2 or Baat or Acot4 or Acot3 or Acot6

907. Fatty-acid--CoA ligase
   ATP + Docosapentaenoic Acid + CoA -> AMP + Docosa-7,10,13,16,19-All-Cis-Pentaenoyl Coenzyme A + Diphosphate  (cytoplasm)
   Genes: Acsl1
   MetaNetX MNXR99189

908. Palmitoyl Coenzyme A Hydrolase
   H2O + Eicosa-5,8,11,14,17-All-Cis-Pentaenoyl Coenzyme A -> CoA + H+ + Timnodonic Acid C20:5, N-3  (cytoplasm)
   Genes: Acot7 or Acot2 or Baat or Acot4 or Acot3 or Acot6

909. Fatty-acid--CoA ligase
   Adrenic Acid + ATP + CoA -> Adrenoyl Coenzyme A + AMP + Diphosphate  (cytoplasm)
   Genes: Acsl1
   MetaNetX MNXR99187

910. Palmitoyl Coenzyme A Hydrolase
   Adrenoyl Coenzyme A + H2O -> Adrenic Acid + CoA + H+  (cytoplasm)
   Genes: Acot7 or Acot2 or Baat or Acot4 or Acot3 or Acot6

911. Fatty-acid--CoA ligase
   ATP + CoA + (4Z,7Z,10Z,13Z,16Z)-Docosa-4,7,10,13,16-Pentaenoic Acid -> AMP + (4Z,7Z,10Z,13Z,16Z)-Docosapentaenoyl Coenzyme A + Diphosphate  (cytoplasm)
   Genes: Acsl1
   MetaNetX MNXR99188

912. Palmitoyl Coenzyme A Hydrolase
   (4Z,7Z,10Z,13Z,16Z)-Docosapentaenoyl Coenzyme A + H2O -> CoA + (4Z,7Z,10Z,13Z,16Z)-Docosa-4,7,10,13,16-Pentaenoic Acid + H+  (cytoplasm)
   Genes: Acot7 or Acot2 or Baat or Acot4 or Acot3 or Acot6

913. Fatty-acid--CoA ligase
   ATP + CoA + Cervonic Acid, C22:6 N-3 -> AMP + Cervonyl Coenzyme A + Diphosphate  (cytoplasm)
   Genes: Acsl1
   MetaNetX MNXR99190

914. Palmitoyl Coenzyme A Hydrolase
   Cervonyl Coenzyme A + H2O -> CoA + Cervonic Acid, C22:6 N-3 + H+  (cytoplasm)
   Genes: Acot7 or Acot2 or Baat or Acot4 or Acot3 or Acot6

915. Fatty-acid--CoA ligase
   ATP + CoA + 9Z,12Z,15Z,18Z-Tetracosatetraenoic Acid -> AMP + Diphosphate + (9Z,12Z,15Z,18Z)-Tetracosatetraenoyl Coenzyme A  (cytoplasm)
   Genes: Acsl1
   MetaNetX MNXR99194

916. Palmitoyl Coenzyme A Hydrolase
   H2O + (9Z,12Z,15Z,18Z)-Tetracosatetraenoyl Coenzyme A -> CoA + H+ + 9Z,12Z,15Z,18Z-Tetracosatetraenoic Acid  (cytoplasm)
   Genes: Acot7 or Acot2 or Baat or Acot4 or Acot3 or Acot6

917. Fatty-acid--CoA ligase
   ATP + CoA + 6Z,9Z,12Z,15Z,18Z-Tetracosapentaenoic Acid -> AMP + Diphosphate + Tetracosa-6,9,12,15,18-All-Cis-Pentaenoyl Coenzyme A  (cytoplasm)
   Genes: Acsl1
   MetaNetX MNXR99195

918. Palmitoyl Coenzyme A Hydrolase
   H2O + Tetracosa-6,9,12,15,18-All-Cis-Pentaenoyl Coenzyme A -> CoA + H+ + 6Z,9Z,12Z,15Z,18Z-Tetracosapentaenoic Acid  (cytoplasm)
   Genes: Acot7 or Acot2 or Baat or Acot4 or Acot3 or Acot6

919. Fatty-acid--CoA ligase
   ATP + CoA + 9Z,12Z,15Z,18Z,21Z-Tetracosapentaenoic Acid -> AMP + Diphosphate + (9Z,12Z,15Z,18Z,21Z)-Tetracosapentaenoyl Coenzyme A  (cytoplasm)
   Genes: Acsl1
   MetaNetX MNXR99196

920. Palmitoyl Coenzyme A Hydrolase
   H2O + (9Z,12Z,15Z,18Z,21Z)-Tetracosapentaenoyl Coenzyme A -> CoA + H+ + 9Z,12Z,15Z,18Z,21Z-Tetracosapentaenoic Acid  (cytoplasm)
   Genes: Acot7 or Acot2 or Baat or Acot4 or Acot3 or Acot6

921. Fatty-acid--CoA ligase
   ATP + CoA + 6Z,9Z,12Z,15Z,18Z,21Z-Tetracosahexaenoic Acid -> AMP + Diphosphate + Tetracosa-6,9,12,15,18,21-All-Cis-Hexaenoyl Coenzyme A  (cytoplasm)
   Genes: Acsl1
   MetaNetX MNXR99197

922. Palmitoyl Coenzyme A Hydrolase
   H2O + Tetracosa-6,9,12,15,18,21-All-Cis-Hexaenoyl Coenzyme A -> CoA + H+ + 6Z,9Z,12Z,15Z,18Z,21Z-Tetracosahexaenoic Acid  (cytoplasm)
   Genes: Acot7 or Acot2 or Baat or Acot4 or Acot3 or Acot6

923. 2-Hydroxyphytanoyl Coenzyme A Lyase
   2-Hydroxyphytanoyl Coenzyme A -> Formyl Coenzyme A + Pristanal  (peroxisome)
   Genes: Hacl1

924. Long-Chain-Aldehyde Dehydrogenase
   H2O + NAD+ + Pristanal <-> 2 H+ + NADH + Pristanic Acid  (peroxisome)
   MetaNetX MNXR95747

925. Long-Chain-Fatty-Acid- Coenzyme A Ligase
   ATP + CoA + Pristanic Acid -> (2S)-Pristanoyl Coenzyme A + AMP + Diphosphate  (peroxisome)
   Genes: Slc27a2 or Acsl4 or Acsl3 or Acsl1 or Acsl5 or Acsl6

926. Alpha-Methylacyl Coenzyme A Racemase
   (2S)-Pristanoyl Coenzyme A <-> (2R)-Pristanoyl Coenzyme A  (peroxisome)
   Genes: Amacr

927. Alpha-Methylacyl Coenzyme A Racemase
   (2R)-Pristanoyl Coenzyme A <-> Pristanoyl Coenzyme A  (peroxisome)
   Genes: Amacr

928. Peroxisomal lumped long chain fatty acid oxidation
   3 CoA + 3 H2O + 3 NAD+ + 2 Oxygen + Pristanoyl Coenzyme A -> Acetyl Coenzyme A + 4,8 Dimethylnonanoyl Coenzyme A + 2 Hydrogen Peroxide + 3 H+ + 3 NADH + 2 Propanoyl Coenzyme A  (peroxisome)
   Genes: Hsd17b4 and Acox3 and Acaa1b and Ehhadh
   MetaNetX MNXR102497

929. Peroxisomal acyl-CoA thioesterase
   H2O + Pristanoyl Coenzyme A -> CoA + H+ + Pristanic Acid  (peroxisome)
   Genes: Acot2
   MetaNetX MNXR103327

930. RE3079X
   ATP + CoA + Pristanic Acid -> (2R)-Pristanoyl Coenzyme A + AMP + Diphosphate  (peroxisome)
   Genes: Slc27a2

931. Fatty acid activation(C15)x
   ATP + CoA + Pristanic Acid -> AMP + Diphosphate + Pristanoyl Coenzyme A  (peroxisome)
   Genes: Slc27a2
   MetaNetX MNXR99180

932. Fatty Acid Beta Oxidation (C15Br->C13Br), Peroxisomal
   CoA + H2O + NAD+ + Oxygen + Pristanoyl Coenzyme A -> Hydrogen Peroxide + H+ + NADH + Propanoyl Coenzyme A + 4,8,12-Trimethyl Tridecanoyl Coenzyme A  (peroxisome)
   Genes: Acox3 and Ehhadh and Hsd17b4 and Acaa1b

933. Fatty Acid Beta Oxidation (C13Br->C11Br), Peroxisomal
   CoA + H2O + NAD+ + Oxygen + 4,8,12-Trimethyl Tridecanoyl Coenzyme A -> Acetyl Coenzyme A + Hydrogen Peroxide + H+ + NADH + 2,6,10-Trimethyl Undecanoyl Coenzyme A  (peroxisome)
   Genes: Acox3 and Ehhadh and Hsd17b4 and Acaa1b

934. Fatty Acid Beta Oxidation (C11Br->C9Br), Peroxisomal
   CoA + 3 H2O + NAD+ + Oxygen + 2,6,10-Trimethyl Undecanoyl Coenzyme A -> 4,8 Dimethylnonanoyl Coenzyme A + 2 Hydrogen Peroxide + NADH + Propanoyl Coenzyme A + H+  (peroxisome)
   Genes: Acox3 and Ehhadh and Hsd17b4 and Acaa1b

935. Acyl Coenzyme A Oxidase
   (2S)-Pristanoyl Coenzyme A + Oxygen -> Trans-2,3-Dehydropristanoyl Coenzyme A + Hydrogen Peroxide  (peroxisome)
   Genes: Acox3 or Acox2 or Acox1

936. Enoyl Coenzyme A Hydratase
   Trans-2,3-Dehydropristanoyl Coenzyme A + H2O <-> 3(R)-Hydroxy-Pristanoyl Coenzyme A  (peroxisome)
   Genes: Ehhadh

937. 3-Hydroxyacyl Coenzyme A Dehydrogenase
   3(R)-Hydroxy-Pristanoyl Coenzyme A + NAD+ <-> 3-Oxopristanoyl Coenzyme A + H+ + NADH  (peroxisome)
   Genes: Hsd17b4 or Ehhadh

938. 4, 8, 12-Trimethyltridecanoyl Coenzyme A:Propanoyl Coenzyme A C2-4, 8, 12-Trimethyltridecanoyltransferase
   3-Oxopristanoyl Coenzyme A + CoA -> Propanoyl Coenzyme A + 4,8,12-Trimethyl Tridecanoyl Coenzyme A  (peroxisome)
   Genes: Acaa1b or Myo5b

939. Malonyl-CoA Decarboxylase cytoplasmic, EC 4.1.1.9
   H+ + Malonyl Coenzyme A -> Acetyl Coenzyme A + CO2  (cytoplasm)
   Genes: Mlycd
   Rhea 18781, 18782; KEGG R00233; MetaNetX MNXR101412

940. Acetyl-CoA carboxylase, EC 6.4.1.2
   Acetyl Coenzyme A + ATP + Bicarbonate -> ADP + H+ + Malonyl Coenzyme A + Orthophosphate  (cytoplasm)
   Genes: Acaca or (Acaca and Acacb) or (Acacb and Acaca)
   Rhea 11308, 11309; KEGG R00742; MetaNetX MNXR95219

941. Phytanoyl-CoA dioxygenase, peroxisomal, EC 1.14.11.18
   2-Oxoglutarate + Oxygen + Phytanoyl Coenzyme A -> CO2 + 2-Hydroxyphytanoyl Coenzyme A + Succinate  (peroxisome)
   Genes: Phyh
   MetaNetX MNXR102651

942. Fatty acid alpha oxidation(2-Hydroxyphytanoyl-CoA)(nadp)x
   H2O + NADP+ + 2-Hydroxyphytanoyl Coenzyme A -> Formyl Coenzyme A + 2 H+ + NADPH + Pristanic Acid  (peroxisome)
   Genes: Hacl1 and Aldh3a2
   MetaNetX MNXR99292

943. Fatty acid alpha oxidation(2-Hydroxyphytanoyl-CoA)(nad)x
   H2O + NAD+ + 2-Hydroxyphytanoyl Coenzyme A -> Formyl Coenzyme A + 2 H+ + NADH + Pristanic Acid  (peroxisome)
   Genes: Hacl1 and Aldh3a2
   MetaNetX MNXR99293

944. Peroxisomal acyl-CoA thioesterase
   H2O + Phytanoyl Coenzyme A -> CoA + H+ + Phytanate  (peroxisome)
   Genes: Acot2
   MetaNetX MNXR103328

945. Phyt fatty acid activation, EC 6.2.1.24
   ATP + CoA + Phytanate -> AMP + Phytanoyl Coenzyme A + Diphosphate  (peroxisome)
   Genes: Slc27a2
   MetaNetX MNXR99186

946. EC:6.2.1.3
   ATP + CoA + Hexadecenoate (N-C16:1) -> AMP + Trans-Hexadec-2-Enoyl Coenzyme A + Diphosphate  (cytoplasm)
   Genes: Acsl4 or Acsl3 or Acsbg2 or Slc27a2 or Acsl1 or Acsl6 or Acsl5
   MetaNetX MNXR105452

947. Fatty acid  CoA ligase  hexadecenoate
   ATP + CoA + Hexadecenoate (N-C16:1) -> AMP + Palmitoleyl Coenzyme A + Diphosphate  (cytoplasm)
   Genes: Acsl1 or Acsbg2
   MetaNetX MNXR99156

948. Fatty-acid-CoA thioesterase (hexadecenoate)
   H2O + Palmitoleyl Coenzyme A -> CoA + H+ + Hexadecenoate (N-C16:1)  (cytoplasm)
   Genes: Acot7 or Acot2 or Baat or Acot4 or Acot3 or Acot6
   MetaNetX MNXR99132

Boundary reactions, cytoplasm, both ways: Decenoyl Coenzyme A; Octenoyl Coenzyme A; Trans-Dodec-2-Enoyl Coenzyme A; Decadienoyl Coenzyme A; Octadecenoyl Coenzyme A; Tetradecadienoyl Coenzyme A; Tetradecenoyl Coenzyme A.

Boundary reactions, extracellular, both ways: Decanoate (N-C10:0); Cis,Cis-11,14-Eicosadienoic Acid.